Vitamin B12 metabolism in Acinetobacter baumannii NIPH 70
Subsystem of AGORA2 Acinetobacter baumannii NIPH 70, a genome-scale metabolic model of Acinetobacter baumannii NIPH 70, version 2.01. It holds 13 reactions and 7 genes.

- ATP + Cobinamide + H+ <=> Adenosyl cobinamide + triphosphate(5-) in the cytosol. Cobinamide adenyltransferase (EC 2.5.1.17), no gene assigned.
- Adenosyl cobinamide + ATP => Adenosyl cobinamide phosphate + ADP + H+ in the cytosol. Adenosyl cobinamide kinase (EC 2.7.1.156), encoded by F915_RS15105.
- Adenosyl cobinamide phosphate + GTP + H+ => Adenosine-GDP-cobinamide + Diphosphate in the cytosol. Adenosyl cobinamide phosphate guanyltransferase (EC 2.7.1.156), encoded by 1217628.3.1868_35.peg.
- Adenosine-GDP-cobinamide + N1-(alpha-D-ribosyl)-5,6-dimethylbenzimidazole => Adenosylcobalamin + GMP + H+ in the cytosol. Adenosylcobalamin 5-phosphate synthase (EC 3.1.3.73), encoded by 1217628.3.1864_38.peg.
- Adenosyl cobinamide + GTP => Adenosyl cobinamide phosphate + GDP + H+ in the cytosol. Adenosyl cobinamide kinase (GTP) (EC 2.7.1.156), encoded by F915_RS15105.
- 2 S-Adenosyl-L-methionine + Coproporphyrinogen III => 2 CO2 + 2 5-Deoxyadenosine + 2 L-methionine + Protoporphyrinogen IX in the cytosol. Oxygen Independent coproporphyrinogen-III oxidase (EC 1.3.99.22), no gene assigned.
- 3 Fumarate + Protoporphyrinogen IX => Protoporphyrin + 3 Succinate in the cytosol. protoporphyrinogen oxidase (anaerobic) (EC 1.3.3.4), no gene assigned.
- ATP + Cob(I)yrinate a,c diamide + H+ => Adenosyl cobyrinate diamide + triphosphate(5-) in the cytosol. cob(I)yrinic acid a,c-diamide adenosyltransferase (EC 2.5.1.17), encoded by 1217628.3.556_30.peg.
- N1-(5-Phospho-alpha-D-ribosyl)-5,6-dimethylbenzimidazole + H2O => phosphate + N1-(alpha-D-ribosyl)-5,6-dimethylbenzimidazole in the cytosol. alpha-ribazole 5-phosphate phosphatase (EC 3.1.3.-), encoded by F915_RS15095.
- S-Adenosyl-L-methionine + Uroporphyrinogen III <=> S-Adenosyl-L-homocysteine + H+ + Precorrin 1 in the cytosol. S adenosyl L methionine uroporphyrinogen III C methyltransferase, encoded by F915_RS09450.
- S-Adenosyl-L-methionine + Precorrin 1 <=> S-Adenosyl-L-homocysteine + dihydrosirohydrochlorin in the cytosol. S adenosyl L methionine precorrin 1 C methyltransferase, encoded by F915_RS09450.
- dihydrosirohydrochlorin + NAD+ => H+ + NADH + sirohydrochlorin in the cytosol. sirohydrochlorin dehydrogenase (NAD) (EC 1.3.1.76, 2.1.1.107), encoded by 1217628.3.717_1_2.peg or 1217628.3.717_1_2.peg.
- Fe2+ + sirohydrochlorin => 3 H+ + Siroheme in the cytosol. sirohydrochlorin ferrochelatase (EC 2.1.1.107, 1.3.1.76, 4.99.1.4), encoded by F915_RS09450.